A KEGG organism pathway
Organism: Acinetobacter colistiniresistens (Prokaryotes > Bacteria > other Gammaproteobacteria > Acinetobacter)
Genes are placed on KEGG's reference pathway by orthology. The organism may not use every step.

Reaction sequence 1
1. Pyruvate => (S)-2-Acetolactate. (S)-2-Acetolactate + CO2 <=> 2 Pyruvate (R00226, EC 2.2.1.6). Catalysed by acetolactate synthase I/II/III large subunit: NQU59_00605; acetolactate synthase I/III small subunit: ilvN (NQU59_00600).
2. (S)-2-Acetolactate <=> 3-Hydroxy-3-methyl-2-oxobutanoic acid (R05071, EC 1.1.1.86). Catalysed by ketol-acid reductoisomerase: ilvC (NQU59_00595).
3. 3-Hydroxy-3-methyl-2-oxobutanoic acid => (R)-2,3-Dihydroxy-3-methylbutanoate. (R)-2,3-Dihydroxy-3-methylbutanoate + NADP+ <=> 3-Hydroxy-3-methyl-2-oxobutanoic acid + NADPH + H+ (R04440, EC 1.1.1.86). Catalysed by ketol-acid reductoisomerase: ilvC.
Alternative to steps 2-3: (S)-2-Acetolactate => (R)-2,3-Dihydroxy-3-methylbutanoate. (R)-2,3-Dihydroxy-3-methylbutanoate + NADP+ <=> (S)-2-Acetolactate + NADPH + H+ (R04439, EC 1.1.1.86). Catalysed by ketol-acid reductoisomerase: ilvC.
4. (R)-2,3-Dihydroxy-3-methylbutanoate => 3-Methyl-2-oxobutanoic acid. (R)-2,3-Dihydroxy-3-methylbutanoate <=> 3-Methyl-2-oxobutanoic acid + H2O (R04441, EC 4.2.1.9). Catalysed by dihydroxy-acid dehydratase: ilvD (NQU59_03570).
5. 3-Methyl-2-oxobutanoic acid <=> L-Valine. L-Valine + 2-Oxoglutarate <=> 3-Methyl-2-oxobutanoic acid + L-Glutamate (R01214, EC 2.6.1.42). Catalysed by branched-chain amino acid aminotransferase: NQU59_06430.
6. New starting compound: 2-Oxobutanoate => (S)-2-Aceto-2-hydroxybutanoate. Pyruvate + 2-Oxobutanoate <=> (S)-2-Aceto-2-hydroxybutanoate + CO2 (R08648, EC 2.2.1.6). Catalysed by acetolactate synthase I/II/III large subunit: NQU59_00605; acetolactate synthase I/III small subunit: ilvN.
7. (S)-2-Aceto-2-hydroxybutanoate <=> (R)-3-Hydroxy-3-methyl-2-oxopentanoate (R05069, EC 1.1.1.86). Catalysed by ketol-acid reductoisomerase: ilvC.
8. (R)-3-Hydroxy-3-methyl-2-oxopentanoate => (R)-2,3-Dihydroxy-3-methylpentanoate. (R)-2,3-Dihydroxy-3-methylpentanoate + NADP+ <=> (R)-3-Hydroxy-3-methyl-2-oxopentanoate + NADPH + H+ (R05068, EC 1.1.1.86). Catalysed by ketol-acid reductoisomerase: ilvC.
9. (R)-2,3-Dihydroxy-3-methylpentanoate => (S)-3-Methyl-2-oxopentanoic acid. (R)-2,3-Dihydroxy-3-methylpentanoate <=> (S)-3-Methyl-2-oxopentanoic acid + H2O (R05070, EC 4.2.1.9). Catalysed by dihydroxy-acid dehydratase: ilvD.
10. (S)-3-Methyl-2-oxopentanoic acid <=> L-Isoleucine. L-Isoleucine + 2-Oxoglutarate <=> (S)-3-Methyl-2-oxopentanoic acid + L-Glutamate (R02199, EC 2.6.1.42). Catalysed by branched-chain amino acid aminotransferase: NQU59_06430.

Reaction sequence 2
1. Oxaloacetate + Acetyl-CoA => Citrate. Citrate + CoA <=> Acetyl-CoA + H2O + Oxaloacetate (R00351, EC 2.3.3.1, 2.3.3.5). Catalysed by citrate synthase: gltA (NQU59_07665); 2-methylcitrate synthase: prpC (NQU59_02940).
2. Citrate => Isocitrate. Citrate <=> cis-Aconitate + H2O (R01325, EC 4.2.1.3). Catalysed by aconitate hydratase 2 / 2-methylisocitrate dehydratase: NQU59_14225; aconitate hydratase A / 2-methylisocitrate dehydratase: acnA (NQU59_00485). Then: Isocitrate <=> cis-Aconitate + H2O (R01900, EC 4.2.1.3). Catalysed by aconitate hydratase 2 / 2-methylisocitrate dehydratase: NQU59_14225; aconitate hydratase A / 2-methylisocitrate dehydratase: acnA. Alternatively: Citrate <=> Isocitrate (R01324, EC 4.2.1.3). Catalysed by aconitate hydratase 2 / 2-methylisocitrate dehydratase: NQU59_14225; aconitate hydratase A / 2-methylisocitrate dehydratase: acnA.
3. Isocitrate => 2-Oxoglutarate. Isocitrate + NADP+ <=> Oxalosuccinate + NADPH + H+ (R01899, EC 1.1.1.42). Catalysed by isocitrate dehydrogenase: NQU59_08380, icd (NQU59_08395). Then: Oxalosuccinate <=> 2-Oxoglutarate + CO2 (R00268, EC 1.1.1.42). Catalysed by isocitrate dehydrogenase: NQU59_08380, icd. Alternatively: Isocitrate + NADP+ <=> 2-Oxoglutarate + CO2 + NADPH + H+ (R00267, EC 1.1.1.42). Catalysed by isocitrate dehydrogenase: NQU59_08380, icd.

Reaction sequence 3
1. L-Glutamate => N-Acetyl-L-glutamate. Acetyl-CoA + L-Glutamate <=> CoA + N-Acetyl-L-glutamate (R00259, EC 2.3.1.1). Catalysed by glutamate N-acetyltransferase / amino-acid N-acetyltransferase: argJ (NQU59_18385); amino-acid N-acetyltransferase: argA (NQU59_03160).
2. N-Acetyl-L-glutamate => N-Acetyl-L-glutamate 5-phosphate. ATP + N-Acetyl-L-glutamate <=> ADP + N-Acetyl-L-glutamate 5-phosphate (R02649, EC 2.7.2.8). Catalysed by acetylglutamate kinase: argB (NQU59_17435).
3. N-Acetyl-L-glutamate 5-phosphate => N-Acetyl-L-glutamate 5-semialdehyde. N-Acetyl-L-glutamate 5-semialdehyde + Orthophosphate + NADP+ <=> N-Acetyl-L-glutamate 5-phosphate + NADPH + H+ (R03443, EC 1.2.1.38). Catalysed by N-acetyl-gamma-glutamyl-phosphate reductase: argC (NQU59_13475).
4. N-Acetyl-L-glutamate 5-semialdehyde => N-Acetylornithine. N-Acetylornithine + 2-Oxoglutarate <=> N-Acetyl-L-glutamate 5-semialdehyde + L-Glutamate (R02283, EC 2.6.1.11). Catalysed by acetylornithine/N-succinyldiaminopimelate aminotransferase: NQU59_13630.
5. N-Acetylornithine => L-Ornithine. N-Acetylornithine + L-Glutamate <=> L-Ornithine + N-Acetyl-L-glutamate (R02282, EC 2.3.1.35). Catalysed by glutamate N-acetyltransferase / amino-acid N-acetyltransferase: argJ.

Reaction sequence 4
1. 3-Methyl-2-oxobutanoic acid + Acetyl-CoA => alpha-Isopropylmalate. alpha-Isopropylmalate + CoA <=> Acetyl-CoA + 3-Methyl-2-oxobutanoic acid + H2O (R01213, EC 2.3.3.13). Catalysed by 2-isopropylmalate synthase: leuA (NQU59_05950).
2. alpha-Isopropylmalate => (2R,3S)-3-Isopropylmalate. alpha-Isopropylmalate <=> 2-Isopropylmaleate + H2O (R03968, EC 4.2.1.33). Catalysed by 3-isopropylmalate/(R)-2-methylmalate dehydratase large subunit: leuC (NQU59_01160); 3-isopropylmalate/(R)-2-methylmalate dehydratase small subunit: leuD (NQU59_01155). Then: (2R,3S)-3-Isopropylmalate <=> 2-Isopropylmaleate + H2O (R04001, EC 4.2.1.33). Catalysed by 3-isopropylmalate/(R)-2-methylmalate dehydratase large subunit: leuC; 3-isopropylmalate/(R)-2-methylmalate dehydratase small subunit: leuD.
3. (2R,3S)-3-Isopropylmalate => 4-Methyl-2-oxopentanoate. (2R,3S)-3-Isopropylmalate + NAD+ <=> (2S)-2-Isopropyl-3-oxosuccinate + NADH + H+ (R04426, EC 1.1.1.85). Catalysed by 3-isopropylmalate dehydrogenase: leuB (NQU59_01145). Then: 4-Methyl-2-oxopentanoate + CO2 <=> (2S)-2-Isopropyl-3-oxosuccinate (R01652). Non-enzymatic.

Reaction sequence 5 (genes listed for only part of it)
1. L-Aspartate => 4-Phospho-L-aspartate. ATP + L-Aspartate <=> ADP + 4-Phospho-L-aspartate (R00480, EC 2.7.2.4). Catalysed by aspartate kinase: NQU59_15480.
2. 4-Phospho-L-aspartate => L-Aspartate 4-semialdehyde. L-Aspartate 4-semialdehyde + Orthophosphate + NADP+ <=> 4-Phospho-L-aspartate + NADPH + H+ (R02291, EC 1.2.1.11). Catalysed by aspartate-semialdehyde dehydrogenase: asd (NQU59_01100).
3. L-Aspartate 4-semialdehyde => L-2,4-Diaminobutanoate. L-Glutamate + L-Aspartate 4-semialdehyde <=> 2-Oxoglutarate + L-2,4-Diaminobutanoate (R06977, EC 2.6.1.76). Catalysed by diaminobutyrate-2-oxoglutarate transaminase: NQU59_08580.
4. L-2,4-Diaminobutanoate => N(gamma)-Acetyldiaminobutyrate. Reaction R06978. No gene is listed for this step.
5. N(gamma)-Acetyldiaminobutyrate => Ectoine. Reaction R06979. No gene is listed for this step.

Reaction sequence 6 (genes listed for only part of it)
1. Pyruvate => (R)-2-Methylmalate. Reaction R07399. No gene is listed for this step.
2. (R)-2-Methylmalate => 2-Methylmaleate. (R)-2-Methylmalate <=> 2-Methylmaleate + H2O (R03896, EC 4.2.1.35). Catalysed by 3-isopropylmalate/(R)-2-methylmalate dehydratase large subunit: leuC; 3-isopropylmalate/(R)-2-methylmalate dehydratase small subunit: leuD.
3. 2-Methylmaleate => D-erythro-3-Methylmalate. 2-Methylmaleate + H2O <=> D-erythro-3-Methylmalate (R03898, EC 4.2.1.35). Catalysed by 3-isopropylmalate/(R)-2-methylmalate dehydratase large subunit: leuC; 3-isopropylmalate/(R)-2-methylmalate dehydratase small subunit: leuD.
4. D-erythro-3-Methylmalate => 2-Oxobutanoate. 2-Oxobutanoate + CO2 + NADH + H+ <=> D-erythro-3-Methylmalate + NAD+ (R00994, EC 1.1.1.85). Catalysed by 3-isopropylmalate dehydrogenase: leuB.

Further reactions
2-Oxoglutarate <=> L-Glutamate. L-Alanine + 2-Oxoglutarate <=> Pyruvate + L-Glutamate (R00258, EC 2.6.1.2). Catalysed by alanine-synthesizing transaminase: NQU59_10970.
Links 2-Oxoglutarate + L-Phenylalanine and L-Glutamate + Phenylpyruvate. L-Phenylalanine + 2-Oxoglutarate <=> Phenylpyruvate + L-Glutamate (R00694, EC 2.6.1.1). Catalysed by aspartate aminotransferase: NQU59_09070.
Links 2-Oxoglutarate + L-Tyrosine and L-Glutamate + 3-(4-Hydroxyphenyl)pyruvate. L-Tyrosine + 2-Oxoglutarate <=> 3-(4-Hydroxyphenyl)pyruvate + L-Glutamate (R00734, EC 2.6.1.1). Catalysed by aspartate aminotransferase: NQU59_09070.
2-Oxoglutarate => Succinyl-CoA. 2-Oxoglutarate + CoA + NAD+ <=> Succinyl-CoA + CO2 + NADH + H+ (R08549, EC 1.2.1.105). Catalysed by 2-oxoglutarate dehydrogenase E1 component: NQU59_07700; dihydrolipoyl dehydrogenase: lpdA (NQU59_07710); 2-oxoglutarate dehydrogenase E2 component (dihydrolipoamide succinyltransferase): odhB (NQU59_07705).
2-Oxoadipate => Glutaryl-CoA. 2-Oxoadipate + CoA + NAD+ <=> Glutaryl-CoA + CO2 + NADH + H+ (R01933, EC 1.2.1.-). Catalysed by dihydrolipoyl dehydrogenase: lpdA; 2-oxoglutarate dehydrogenase E2 component (dihydrolipoamide succinyltransferase): odhB.
Pyruvate => Acetyl-CoA. Pyruvate + CoA + NAD+ <=> Acetyl-CoA + CO2 + NADH + H+ (R00209, EC 1.2.1.104). Catalysed by pyruvate dehydrogenase E1 component: aceE (NQU59_04205); dihydrolipoyl dehydrogenase: lpdA; pyruvate dehydrogenase E2 component (dihydrolipoyllysine-residue acetyltransferase): NQU59_04210.
3-Methyl-2-oxobutanoic acid => 2-Methylpropanoyl-CoA. 3-Methyl-2-oxobutanoic acid + CoA + NAD+ <=> 2-Methylpropanoyl-CoA + CO2 + NADH + H+ (R01210, EC 1.2.1.25). Catalysed by dihydrolipoyl dehydrogenase: lpdA.
2-Oxobutanoate <=> (S)-2-Aminobutanoate. (S)-2-Aminobutanoate + 2-Oxoglutarate <=> 2-Oxobutanoate + L-Glutamate (R10991, EC 2.6.1.42). Catalysed by branched-chain amino acid aminotransferase: NQU59_06430.
(S)-3-Methyl-2-oxopentanoic acid => (S)-2-Methylbutanoyl-CoA. (S)-3-Methyl-2-oxopentanoic acid + CoA + NAD+ <=> (S)-2-Methylbutanoyl-CoA + CO2 + NADH + H+ (R03171, EC 1.2.1.25). Catalysed by dihydrolipoyl dehydrogenase: lpdA.
Oxaloacetate <=> L-Aspartate. L-Aspartate + 2-Oxoglutarate <=> Oxaloacetate + L-Glutamate (R00355, EC 2.6.1.1). Catalysed by aspartate aminotransferase: NQU59_09070.
alpha-Isopropylmalate => (2R,3S)-3-Isopropylmalate. (2R,3S)-3-Isopropylmalate <=> alpha-Isopropylmalate (R10170, EC 4.2.1.33). Catalysed by 3-isopropylmalate/(R)-2-methylmalate dehydratase large subunit: leuC; 3-isopropylmalate/(R)-2-methylmalate dehydratase small subunit: leuD.
(2R,3S)-3-Isopropylmalate => 4-Methyl-2-oxopentanoate. (2R,3S)-3-Isopropylmalate + NAD+ <=> 4-Methyl-2-oxopentanoate + CO2 + NADH + H+ (R10052, EC 1.1.1.85). Catalysed by 3-isopropylmalate dehydrogenase: leuB.
4-Methyl-2-oxopentanoate <=> L-Leucine. L-Leucine + 2-Oxoglutarate <=> 4-Methyl-2-oxopentanoate + L-Glutamate (R01090, EC 2.6.1.42). Catalysed by branched-chain amino acid aminotransferase: NQU59_06430.
4-Methyl-2-oxopentanoate => 3-Methylbutanoyl-CoA. 4-Methyl-2-oxopentanoate + CoA + NAD+ <=> 3-Methylbutanoyl-CoA + CO2 + NADH + H+ (R01651, EC 1.2.1.25). Catalysed by dihydrolipoyl dehydrogenase: lpdA.
2-(2'-Methylthio)ethylmalic acid <=> 3-(2'-Methylthio)ethylmalic acid (R08620, EC 4.2.1.170). Catalysed by 3-isopropylmalate/(R)-2-methylmalate dehydratase large subunit: leuC.
Links 2-Oxo-5-methylthiopentanoic acid and Homomethionine. 2-Oxo-5-methylthiopentanoic acid + L-Amino acid <=> Homomethionine + 2-Oxo acid (R08622, EC 2.6.1.-). Catalysed by branched-chain amino acid aminotransferase: NQU59_06430.
2-(3'-Methylthio)propylmalic acid <=> 3-(3'-Methylthio)propylmalic acid (R08624, EC 4.2.1.170). Catalysed by 3-isopropylmalate/(R)-2-methylmalate dehydratase large subunit: leuC.
Links 2-Oxo-6-methylthiohexanoic acid and Dihomomethionine. 2-Oxo-6-methylthiohexanoic acid + L-Amino acid <=> Dihomomethionine + 2-Oxo acid (R08626, EC 2.6.1.-). Catalysed by branched-chain amino acid aminotransferase: NQU59_06430.
2-(4'-Methylthio)butylmalic acid <=> 3-(4'-Methylthio)butylmalic acid (R08628, EC 4.2.1.170). Catalysed by 3-isopropylmalate/(R)-2-methylmalate dehydratase large subunit: leuC.
2-(5'-Methylthio)pentylmalic acid <=> 3-(5'-Methylthio)pentylmalic acid (R08634, EC 4.2.1.170). Catalysed by 3-isopropylmalate/(R)-2-methylmalate dehydratase large subunit: leuC.
2-(6'-Methylthio)hexylmalic acid <=> 3-(6'-Methylthio)hexylmalic acid (R08641, EC 4.2.1.170). Catalysed by 3-isopropylmalate/(R)-2-methylmalate dehydratase large subunit: leuC.
2-(7'-Methylthio)heptylmalic acid <=> 3-(7'-Methylthio)heptylmalic acid (R08645, EC 4.2.1.170). Catalysed by 3-isopropylmalate/(R)-2-methylmalate dehydratase large subunit: leuC.

Name of this pathway: 2-Oxocarboxylic acid metabolism - Acinetobacter colistiniresistens
KEGG pathway acoi01210
Class: Pathway map

2-Oxocarboxylic acids, also called 2-oxo acids and alpha-keto acids, are the most elementary set of metabolites that includes pyruvate (2-oxopropanoate), 2-oxobutanoate, oxaloacetate (2-oxosuccinate) and 2-oxoglutarate. This diagram illustrates the architecture of chain extension and modification reaction modules for 2-oxocarboxylic acids. The chain extension module RM001 is a tricarboxylic pathway where acetyl-CoA derived carbon is used to extend the chain length by one. The chain modification modules RM002 (including RM032) and RM033, together with a reductive amination step (RC00006 or RC00036), generate basic and branched-chain amino acids, respectively. The modification module RM030 is used in the biosynthesis of glucosinolates, a class of plant secondary metabolites, for conversion to oxime followed by addition of thio-glucose moiety. Furthermore, the chain extension from 2-oxoadipate to 2-oxosuberate is followed by coenzyme B biosynthesis in methonogenic archaea.

Modules complete in this genome
Valine/isoleucine biosynthesis, pyruvate => valine / 2-oxobutanoate => isoleucine (M00019)
Ornithine biosynthesis, glutamate => ornithine (M00028)
Citrate cycle, first carbon oxidation, oxaloacetate => 2-oxoglutarate (M00010)
Citrate cycle, second carbon oxidation, 2-oxoglutarate => oxaloacetate (M00011)
Leucine biosynthesis, 2-oxoisovalerate => 2-oxoisocaproate (M00432)
Pyruvate oxidation, pyruvate => acetyl-CoA (M00307)

Related pathways
Citrate cycle (TCA cycle); Arginine biosynthesis; Alanine, aspartate and glutamate metabolism; Glycine, serine and threonine metabolism; Cysteine and methionine metabolism; Valine, leucine and isoleucine biosynthesis; Lysine biosynthesis; Lysine degradation; Pyruvate metabolism; Propanoate metabolism; Methane metabolism
